AGORA2 Shigella flexneri 2a strain BS1025: Pyrimidine synthesis
Organism: Shigella flexneri 2a strain BS1025
23 reactions and 18 genes.

1. Carbamoyl-Phosphate Synthase (Glutamine-Hydrolysing), EC 6.3.5.5
   2 ATP + L-glutamine + H2O + Bicarbonate -> 2 ADP + Carbamoyl phosphate + L-glutamate + 2 H+ + phosphate  (cytosol)
   Genes: ABY54_RS00985 and ABY54_RS00980
   Rhea 18636; KEGG R00575; MetaNetX MNXR96485

2. aspartate carbamoyltransferase, EC 2.1.3.2
   L-aspartate + Carbamoyl phosphate -> N-Carbamoyl-L-aspartate + H+ + phosphate  (cytosol)
   Genes: ABY54_RS18655 or ABY54_RS18650
   Rhea 20016; KEGG R01397; MetaNetX MNXR96080

3. Dihydroorotase, EC 3.5.2.3
   (S)-dihydroorotate + H2O <-> N-Carbamoyl-L-aspartate + H+  (cytosol)
   Genes: ABY54_RS05170
   Rhea 24299; KEGG R01993; MetaNetX MNXR97428

4. CTP Synthase (Glutamine), EC 6.3.4.2
   ATP + L-glutamine + H2O + UTP -> ADP + CTP + L-glutamate + 2 H+ + phosphate  (cytosol)
   Genes: ABY54_RS17890
   Rhea 26429; KEGG R00573; MetaNetX MNXR96945

5. dihydoorotic acid dehydrogenase (quinone8), EC 1.3.5.2
   (S)-dihydroorotate + Ubiquinone-8 -> Orotate + Ubiquinol-8  (cytosol)
   Genes: ABY54_RS15285
   MetaNetX MNXR68704

6. Orotidine-5-phosphate pyrophosphate phosphoribosyltransferase, EC 2.4.2.10
   Orotate + 5-Phospho-alpha-D-ribose 1-diphosphate -> Orotidine 5-phosphate + Diphosphate  (cytosol)
   Genes: ABY54_RS12610
   MetaNetX MNXR69599

7. Orotidine-5-Phosphate Decarboxylase, EC 4.1.1.23
   H+ + Orotidine 5-phosphate -> CO2 + UMP  (cytosol)
   Genes: ABY54_RS07860
   Rhea 11599; KEGG R00965; MetaNetX MNXR102190

8. dihydroorotic acid (menaquinone-8), EC 1.3.5.2
   (S)-dihydroorotate + Menaquinone 8 -> Menaquinol 8 + Orotate  (cytosol)
   Genes: ABY54_RS15285
   MetaNetX MNXR26702

9. Uridine Kinase (ATP:Uridine), EC 2.7.1.213, 2.7.1.48
   ATP + Uridine -> ADP + H+ + UMP  (cytosol)
   Genes: ABY54_RS19455
   KEGG R00964; MetaNetX MNXR105162

10. cytidine kinase (dCTP:Cytidine), EC 2.7.1.48
   Cytidine + dCTP -> CMP + dCDP + H+  (cytosol)
   Genes: ABY54_RS19455
   MetaNetX MNXR73903

11. cytidine kinase (dUTP:Cytidine), EC 2.7.1.48
   Cytidine + dUTP -> CMP + dUDP + H+  (cytosol)
   Genes: ABY54_RS19455
   MetaNetX MNXR73904

12. cytidine kinase (dATP:Cytidine), EC 2.7.1.48
   Cytidine + dATP -> CMP + dADP + H+  (cytosol)
   Genes: ABY54_RS19455
   MetaNetX MNXR59265

13. cytidine kinase (dGTP:Cytidine), EC 2.7.1.48
   Cytidine + dGTP -> CMP + dGDP + H+  (cytosol)
   Genes: ABY54_RS19455
   MetaNetX MNXR73843

14. cytidine kinase (dTTP:Cytidine), EC 2.7.1.48
   Cytidine + dTTP -> CMP + dTDP + H+  (cytosol)
   Genes: ABY54_RS19455
   MetaNetX MNXR73844

15. uridine kinase (GTP:Uridine), EC 2.7.1.48
   GTP + Uridine -> GDP + H+ + UMP  (cytosol)
   Genes: ABY54_RS19455
   KEGG R00968; MetaNetX MNXR105163

16. uridine kinase (ITP:Uridine), EC 2.7.1.48
   ITP(3-) + Uridine -> H+ + IDP(3-) + UMP  (cytosol)
   Genes: ABY54_RS19455
   KEGG R00970; MetaNetX MNXR105164

17. uridine kinase (UTP:Uridine), EC 2.7.1.48
   Uridine + UTP -> H+ + UDP + UMP  (cytosol)
   Genes: ABY54_RS19455
   MetaNetX MNXR73712

18. uridine kinase (dCTP:Uridine), EC 2.7.1.48
   dCTP + Uridine -> dCDP + H+ + UMP  (cytosol)
   Genes: ABY54_RS19455
   MetaNetX MNXR73895

19. uridine kinase (dUTP:Uridine), EC 2.7.1.48
   dUTP + Uridine -> dUDP + H+ + UMP  (cytosol)
   Genes: ABY54_RS19455
   MetaNetX MNXR73896

20. uridine kinase (dATP:Uridine), EC 2.7.1.48
   dATP + Uridine -> dADP + H+ + UMP  (cytosol)
   Genes: ABY54_RS19455
   MetaNetX MNXR59266

21. uridine kinase (dGTP:Uridine), EC 2.7.1.48
   dGTP + Uridine -> dGDP + H+ + UMP  (cytosol)
   Genes: ABY54_RS19455
   MetaNetX MNXR73814

22. uridine kinase (dTTP:Uridine), EC 2.7.1.48
   dTTP + Uridine -> dTDP + H+ + UMP  (cytosol)
   Genes: ABY54_RS19455
   MetaNetX MNXR73845

23. yUMP synthetase, EC 4.2.1.70
   alpha-D-Ribose 5-phosphate + uracil <-> H2O + Pseudouridine 5-phosphate  (cytosol)
   Genes: (ABY54_RS08865 and ABY54_RS06080) or (ABY54_RS16760 and ABY54_RS05290 and ABY54_RS03570 and ABY54_RS05650 and ABY54_RS01110 and ABY54_RS12795)
   MetaNetX MNXR70083

Genes: ABY54_RS18655, ABY54_RS18650, ABY54_RS00985, ABY54_RS00980, ABY54_RS17890, ABY54_RS15285, ABY54_RS05170, ABY54_RS07860, ABY54_RS12610, ABY54_RS19455, ABY54_RS08865, ABY54_RS06080, ABY54_RS16760, ABY54_RS05290, ABY54_RS03570, ABY54_RS05650, ABY54_RS01110, ABY54_RS12795